AGORA2 Acinetobacter baumannii AB5256: Butanoate metabolism
Organism: Acinetobacter baumannii AB5256
12 reactions and 26 genes.

- Acetoacetyl-CoA + Acetate ⇌ Acetoacetate + Acetyl-CoA in the cytosol. Acetyl-CoA:acetoacetyl-CoA transferase, reversible (EC 2.8.3.8), encoded by unknown gene and H022_RS0111450.
- (R)-Acetoin + CoA + NAD+ ⇌ Acetaldehyde + Acetyl-CoA + H+ + NADH in the cytosol. acetoin dehydrogenase complex (EC 2.3.1.190), encoded by H022_RS0111620 and H022_RS0111610 and H022_RS0111615 and H022_RS0111605.
- Acetate + Butanoyl-CoA ⇌ Acetyl-CoA + Butyrate in the cytosol. Acetyl-CoA:butyrate-CoA transferase, reversible (EC 2.8.3.8), encoded by H022_RS0111450 and unknown gene.
- H+ + trans-Hex-2-enoyl-CoA + NADH ⇌ Hexanoyl-CoA (n-C6:0CoA) + NAD+ in the cytosol. acyl-CoA dehydrogenase (hexanoyl-CoA) (EC 1.3.8.1), encoded by H022_RS0117435 or H022_RS0100755 or H022_RS0100510 or H022_RS0104675 or H022_RS0117140 or H022_RS0114540.
- R R 2 3 Butanediol + NAD+ ⇌ (R)-Acetoin + H+ + NADH in the cytosol. R R butanediol dehydrogenase (EC 1.1.1.4), encoded by H022_RS0111595.
- Hydroxymethylglutaryl-CoA → Acetoacetate + Acetyl-CoA in the cytosol. Hydroxymethylglutaryl-CoA lyase (EC 4.1.3.4), encoded by H022_RS0113295 or H022_RS0113540.
- D-Malate + NAD+ → CO2 + NADH + Pyruvate in the cytosol. malate decarboxylating oxidoreductase (decarboxylating) (EC 1.1.1.83), encoded by H022_RS0108255 and H022_RS0108255.
- Acetoacetyl-CoA + H+ + NADPH → (S)-3-hydroxybutanoyl-CoA(4-) + NADP+ in the cytosol. acetoacetyl-CoA reductase reversible, encoded by H022_RS0113365.
- (S)-3-hydroxybutanoyl-CoA(4-) ⇌ (R)-3-hydroxybutanoyl-CoA(4-) in the cytosol. (S)-3-Hydroxybutanoyl-coa[c] 3-epimerase (EC 5.1.2.3), encoded by H022_RS0103315 or H022_RS0106725.
- (S,S)-2,3-Butanediol + NAD+ ⇌ (S)-Acetoin + H+ + NADH in the cytosol. (S,S)-Butane-2,3-diol:NAD+ oxidoreductase (EC 1.1.1.76), encoded by H022_RS0111595 or H022_RS0111600.
- crotonoyl-CoA(4-) + H+ + NADH ⇌ Butanoyl-CoA + NAD+ in the cytosol. acyl-CoA dehydrogenase (butanoyl-CoA) (EC 1.3.8.1), encoded by (H022_RS0100755 or H022_RS0100510 or H022_RS0117435 or H022_RS0117140 or H022_RS0114540 or H022_RS0104675) or (H022_RS0113350 or H022_RS0113405 or H022_RS0109715 or H022_RS0110495 or H022_RS0116350 or H022_RS0104635).
- Butanoyl-CoA + FAD → crotonoyl-CoA(4-) + FADH2 in the cytosol. acyl-CoA dehydrogenase (butanoyl-CoA), encoded by H022_RS0113275.

Genes: H022_RS0103315, H022_RS0106725, H022_RS0111450, H022_RS0100755, H022_RS0100510, H022_RS0117435, H022_RS0117140, H022_RS0114540, H022_RS0104675, H022_RS0113350, H022_RS0113405, H022_RS0109715, H022_RS0110495, H022_RS0116350, H022_RS0104635, H022_RS0113275, H022_RS0111620, H022_RS0111610, H022_RS0111615, H022_RS0111605, H022_RS0111595, H022_RS0113295, H022_RS0113540, H022_RS0108255, H022_RS0113365, H022_RS0111600